One subsystem of Gut microbiome atlas model msp_0884, a genome-scale metabolic model of Veillonella atypica (metagenomic species pangenome msp_0884): 4 reactions.
The model file names no subsystems; reactions are grouped by the subsystem or pathway that their identifiers have in BiGG, VMH, KEGG or MetaCyc, so a group may be only a fragment of its pathway.

1. L-Alanine racemase, EC 5.1.1.1
   L-Alanine <=> D-Alanine  (cytosol)

2. D-Alanine:2-oxoglutarate aminotransferase, EC 2.6.1.21
   2-Oxoglutarate + D-Alanine <=> Pyruvate + D-Glutamate  (cytosol)

3. D-AlanineD-Alanine ligase (ADP-forming), EC 6.3.2.4
   ATP + 2 D-Alanine => ADP + Phosphate + H+ + Ala-Ala  (cytosol)

4. D-Alanine:poly(ribitol phosphate) ligase (AMP-forming), EC 6.1.1.13
   ATP + D-Alanine + (Ribitol phosphate)n <=> PPi + AMP + O-D-Alanyl-poly(ribitol phosphate)  (cytosol)

Subsystem: D-Alanine metabolism